536232.3 (emmamglass/PATHGENN): Pyrimidine metabolism
Organism: Clostridium botulinum A2 str. Kyoto
71 reactions and 69 genes.
The model file names no subsystems; reactions are grouped by the subsystem or pathway that their identifiers have in BiGG, VMH, KEGG or MetaCyc, so a group may be only a fragment of its pathway.
Gene identifiers with a prefix, such as cby:CLM_1929, appear to be sequence matches in KEGG and can belong to other species.

1. ATP:pseudouridine 5'-phosphotransferase (rxn02375_c), EC 2.7.1.83
   Pseudouridine + ATP <=> Pseudouridine 5'-phosphate + ADP + H+  (cytosol)
   Genes: cby:CLM_1929 or cby:CLM_1319

2. 5-ribosyluracil 5-phosphate synthetase (rxn30752_c), EC 3.2.-.-, 4.2.1.70
   Uracil + ribose-5-phosphate <=> H2O + Pseudouridine 5'-phosphate  (cytosol)
   Genes: cby:CLM_1320

3. 5'-Nucleotidase (Dcmp) (rxn29952_c), EC 3.1.3.-, 3.1.3.5
   dCMP + H2O => Deoxycytidine + Phosphate  (cytosol)
   Genes: acel:acsn021_34180 or pib:BBD41_29180 or tki:TKV_c02870 or cby:CLM_0283 or tco:Theco_3574 or fsa:C5Q98_00870

4. Deoxycytidine aminohydrolase (rxn01800_c), EC 3.5.4.14, 3.5.4.5
   H2O + H+ + Deoxycytidine <=> NH3 + Deoxyuridine  (cytosol)
   Genes: cbo:CBO2947 or cby:CLM_0305 or cby:CLM_3820

5. deoxyuridine:orthophosphate 2-deoxy-D-ribosyltransferase (rxn01799_c), EC 2.4.2.1, 2.4.2.23, 2.4.2.3
   Deoxyuridine + Phosphate <=> Uracil + deoxyribose-1-phosphate  (cytosol)
   Genes: cby:CLM_2024 or cby:CLM_2025

6. Uridine:Phosphate Alpha-D-Ribosyltransferase (rxn01366_c), EC 2.4.2.2, 2.4.2.3
   Uridine + Phosphate <=> Ribose 1-phosphate + Uracil  (cytosol)
   Genes: cby:CLM_2024 or cby:CLM_3593

7. UMP diphosphorylase (rxn29942_c), EC 2.4.2.9
   Uracil + PRPP => PPi + H+ + UMP  (cytosol)
   Genes: cbo:CBO1478 or cby:CLM_3184 or cbo:CBO0145

8. Rxnqt-4150 (rxn31059_c), EC 3.1.3.5
   H2O + UMP => Phosphate + Uridine  (cytosol)
   Genes: acel:acsn021_34180 or pib:BBD41_29180 or tki:TKV_c02870 or cby:CLM_0283 or tco:Theco_3574

9. Cytidine Deaminase (rxn33463_c), EC 3.5.4.5
   H2O + H+ + Cytidine <=> NH3 + Uridine  (cytosol)
   Genes: cbo:CBO2947 or cby:CLM_0305 or cby:CLM_3820

10. ITP:uridine 5'-phosphotransferase (rxn00715_c), EC 2.7.1.48
   ITP + Uridine <=> H+ + IDP + UMP  (cytosol)
   Genes: cby:CLM_2861 or cby:CLM_0245

11. ITP:cytidine 5'-phosphotransferase (rxn00707_c), EC 2.7.1.48
   ITP + Cytidine <=> CMP + H+ + IDP  (cytosol)
   Genes: cby:CLM_2861 or cby:CLM_0245

12. Ump Kinase (rxn32095_c), EC 2.7.4.14, 2.7.4.22, 2.7.4.4
   ATP + H+ + UMP <=> ADP + UDP  (cytosol)
   Genes: cbo:CBO1808 or cbo:CBO2433

13. dUTP:uridine 5'-phosphotransferase (rxn01679_c), EC 2.7.1.48
   Uridine + dUTP <=> H+ + UMP + dUDP  (cytosol)
   Genes: cby:CLM_2861 or cby:CLM_0245

14. dGTP:uridine 5'-phosphotransferase (rxn01370_c), EC 2.7.1.48
   dGTP + Uridine <=> H+ + UMP + dGDP  (cytosol)
   Genes: cby:CLM_2861 or cby:CLM_0245

15. GTP:uridine 5'-phosphotransferase (rxn38833_c), EC 2.7.1.48
   GTP + Uridine <=> GDP + H+ + UMP  (cytosol)
   Genes: cby:CLM_2861 or cby:CLM_0245

16. UTP:uridine 5'-phosphotransferase (rxn00712_c), EC 2.7.1.48
   UTP + Uridine <=> UDP + H+ + UMP  (cytosol)
   Genes: cby:CLM_2861 or cby:CLM_0245

17. dCTP:uridine 5'-phosphotransferase (rxn01674_c), EC 2.7.1.48
   Uridine + dCTP <=> H+ + UMP + dCDP  (cytosol)
   Genes: cby:CLM_2861 or cby:CLM_0245

18. dTTP:uridine 5'-phosphotransferase (rxn01516_c), EC 2.7.1.48
   Uridine + TTP <=> H+ + UMP + dTDP  (cytosol)
   Genes: cby:CLM_2861 or cby:CLM_0245

19. ATP:uridine 5'-phosphotransferase (rxn38831_c), EC 2.7.1.48
   ATP + Uridine <=> ADP + H+ + UMP  (cytosol)
   Genes: cby:CLM_2861 or cby:CLM_0245

20. dATP:uridine 5'-phosphotransferase (rxn01129_c), EC 2.7.1.48
   dATP + Uridine <=> H+ + UMP + dADP  (cytosol)
   Genes: cby:CLM_2861 or cby:CLM_0245

21. dATP:cytidine 5'-phosphotransferase (rxn01128_c), EC 2.7.1.48
   dATP + Cytidine <=> CMP + H+ + dADP  (cytosol)
   Genes: cby:CLM_2861 or cby:CLM_0245

22. Thymidylate Kinase (rxn33672_c), EC 2.7.4.12, 2.7.4.13, 2.7.4.9
   ATP + H+ + dTMP <=> dTDP + ADP  (cytosol)
   Genes: cby:CLM_0097

23. dTTP:cytidine 5'-phosphotransferase (rxn01515_c), EC 2.7.1.48
   TTP + Cytidine <=> CMP + H+ + dTDP  (cytosol)
   Genes: cby:CLM_2861 or cby:CLM_0245

24. Cytidylate Kinase (rxn28376_c), EC 2.7.4.14, 2.7.4.25
   ATP + H+ + dCMP <=> dCDP + ADP  (cytosol)
   Genes: cbo:CBO1808

25. 2'-Deoxycytidine diphosphate:oxidized-thioredoxin 2'-oxidoreductase (rxn30430_c), EC 1.17.4.1
   CDP + trdrd <=> H2O + dCDP + trdox  (cytosol)
   Genes: cby:CLM_3177 or mtp:Mthe_1314 or cby:CLM_3178

26. dCTP:cytidine 5'-phosphotransferase (rxn01705_c), EC 2.7.1.48
   dCTP + Cytidine <=> CMP + H+ + dCDP  (cytosol)
   Genes: cby:CLM_2861 or cby:CLM_0245

27. Thioredoxin Reductase (Nadph) (rxn32758_c), EC 1.6.4.5, 1.8.1.9
   trdox + NADPH + H+ <=> trdrd + NADP  (cytosol)
   Genes: dpb:BABL1_gene_827 or psim:KR76_26690 or chy:CHY_0560 or cby:CLM_1412 or csm:CSUB8521_1088 or asoc:CB4_03538 or cby:CLM_1418 or cby:CLM_3900

28. 2'-Deoxyuridine 5'-diphosphate:oxidized-thioredoxin (rxn30431_c), EC 1.17.4.1
   UDP + trdrd <=> H2O + dUDP + trdox  (cytosol)
   Genes: cby:CLM_3177 or mtp:Mthe_1314 or cby:CLM_3178

29. ATP:dUMP phosphotransferase (rxn30447_c), EC 2.7.4.4, 2.7.4.9
   ATP + H+ + dUMP <=> dUDP + ADP  (cytosol)
   Genes: cby:CLM_0097

30. dUTP:cytidine 5'-phosphotransferase (rxn01706_c), EC 2.7.1.48
   dUTP + Cytidine <=> CMP + H+ + dUDP  (cytosol)
   Genes: cby:CLM_2861 or cby:CLM_0245

31. dGTP:cytidine 5'-phosphotransferase (rxn01510_c), EC 2.7.1.48
   dGTP + Cytidine <=> CMP + H+ + dGDP  (cytosol)
   Genes: cby:CLM_2861 or cby:CLM_0245

32. 5,6-Dihydrouracil:NAD+ oxidoreductase (rxn00719_c), EC 1.3.1.1
   NAD + Hydrouracil <=> NADH + H+ + Uracil  (cytosol)
   Genes: cby:CLM_3183 or cby:CLM_3182

33. Uracil,Fmnh2:Oxygen Oxidoreductase (Uracil Hydroxylating, Ring-Opening) (rxn16776_c), EC 1.14.99.46
   O2 + Uracil + FMNH2 => (2Z)-3-(carbamoylamino)prop-2-eneperoxoic acid + FMN  (cytosol)
   Genes: pmk:MDS_4192 or alw:FOB21_00670

34. (Z)-3-ureidoacrylate-peracid amidohydrolase (rxn16794_c), EC 3.5.1.-, 3.5.1.110
   (2Z)-3-(carbamoylamino)prop-2-eneperoxoic acid + H2O <=> (2Z)-3-aminoprop-2-eneperoxoic acid + H+ + Carbamate  (cytosol)
   Genes: pud:G9Q38_00435

35. Cytidine:orthophosphate alpha-D-ribosyltransferase (rxn01648_c), EC 2.4.2.2
   Cytosine + Ribose 1-phosphate => Cytidine + Phosphate  (cytosol)
   Genes: cby:CLM_2024 or cby:CLM_3593

36. UTP:cytidine 5'-phosphotransferase (rxn00368_c), EC 2.7.1.48
   UTP + Cytidine <=> UDP + CMP + H+  (cytosol)
   Genes: cby:CLM_2861 or cby:CLM_0245

37. ATP:cytidine 5'-phosphotransferase (rxn00365_c), EC 2.7.1.-, 2.7.1.213, 2.7.1.48
   ATP + Cytidine <=> ADP + CMP + H+  (cytosol)
   Genes: cby:CLM_2861 or cby:CLM_0245

38. GTP:cytidine 5'-phosphotransferase (rxn00369_c), EC 2.7.1.-, 2.7.1.48
   GTP + Cytidine <=> GDP + CMP + H+  (cytosol)
   Genes: cby:CLM_2861 or cby:CLM_0245

39. Thymidine:Phosphate Deoxy-Alpha-D-Ribosyltransferase (rxn01146_c), EC 2.4.2.2, 2.4.2.4
   Thymidine + Phosphate <=> deoxyribose-1-phosphate + Thymine  (cytosol)
   Genes: cby:CLM_2024 or cby:CLM_3593

40. 5-Methylcytosine aminohydrolase (rxn01025_c), EC 3.5.4.1
   5-Methylcytosine + H2O + H+ <=> Thymine + NH3  (cytosol)
   Genes: nma:NMA1129 or loki:Lokiarch_40350

41. 5,6-Dihydrothymine:NAD+ oxidoreductase (rxn01027_c), EC 1.3.1.1
   Dihydrothymine + NAD <=> NADH + H+ + Thymine  (cytosol)
   Genes: cby:CLM_3183 or cby:CLM_3182

42. ATP:deoxyuridine 5'-phosphotransferase (rxn01518_c), EC 2.7.1.21
   ATP + Deoxyuridine <=> ADP + H+ + dUMP  (cytosol)
   Genes: cby:CLM_0179

43. 5,10-Methylenetetrahydrofolate,Nadph:Dump C-Methyltransferase (rxn04464_c), EC 2.1.1.148
   5-10-Methylenetetrahydrofolate + dUMP + FADH2 <=> FAD + Tetrahydrofolate + dTMP  (cytosol)
   Genes: cby:CLM_3970

44. 5'-nucleotidase (dTMP) (rxn29955_c), EC 3.1.3.35, 3.1.3.5
   H2O + dTMP => Phosphate + Thymidine  (cytosol)
   Genes: acel:acsn021_34180 or pib:BBD41_29180 or tki:TKV_c02870 or cby:CLM_0283 or tco:Theco_3574 or fsa:C5Q98_00870

45. ATP:thymidine 5'-phosphotransferase (rxn01143_c), EC 2.7.1.21
   Thymidine + ATP <=> dTMP + ADP + H+  (cytosol)
   Genes: cby:CLM_0179

46. 5'-Nucleotidase (Dump) (rxn29956_c), EC 3.1.3.5
   H2O + dUMP => Phosphate + Deoxyuridine  (cytosol)
   Genes: acel:acsn021_34180 or pib:BBD41_29180 or tki:TKV_c02870 or cby:CLM_0283 or tco:Theco_3574 or fsa:C5Q98_00870

47. Dcmp Aminohydrolase (rxn31917_c), EC 3.5.4.12
   H2O + H+ + dCMP <=> NH3 + dUMP  (cytosol)
   Genes: cbo:CBO0146

48. 5,10-Methylenetetrahydrofolate:dUMP C-methyltransferase (rxn32556_c), EC 2.1.1.45
   5-10-Methylenetetrahydrofolate + dUMP => dTMP + Dihydrofolate  (cytosol)
   Genes: cby:CLM_0918

49. Cytidine-5'-Monophosphate Phosphohydrolase (rxn32982_c), EC 3.1.3.5, 3.1.3.91
   CMP + H2O => Phosphate + Cytidine  (cytosol)
   Genes: acel:acsn021_34180 or pib:BBD41_29180 or tki:TKV_c02870 or cby:CLM_0283 or tco:Theco_3574

50. ODCase (rxn38244_c), EC 4.1.1.23
   Orotidylic acid + H+ => CO2 + UMP  (cytosol)
   Genes: cby:CLM_3650

51. CARBPSYN-RXN (rxn38060_c), EC 6.3.5.5
   H2O + 2 ATP + L-Glutamine + H2CO3 => Carbamoylphosphate + 2 ADP + Phosphate + L-Glutamate + 2 H+  (cytosol)
   Genes: cby:CLM_2002 or haxi:HAALTHF_04080n or cby:CLM_2001 or cbo:CBO2723

52. ASPCARBTRANS-RXN (rxn35448_c), EC 2.1.3.2
   L-Aspartate + Carbamoylphosphate => Phosphate + H+ + N-Carbamoyl-L-aspartate  (cytosol)
   Genes: smag:AN936_04810 or cbo:CBO3241 or cbo:CBO3240

53. Dihydroorotase (rxn35449_c), EC 3.5.2.3
   N-Carbamoyl-L-aspartate + H+ <=> S-Dihydroorotate + H2O  (cytosol)
   Genes: cby:CLM_3651

54. (S)-Dihydroorotate:Nad+ Oxidoreductase (rxn01361_c), EC 1.3.1.14, 1.3.3.2
   NAD + S-Dihydroorotate <=> Orotate + NADH + H+  (cytosol)
   Genes: abut:Ami103574_10045 or tsu:Tresu_2513 or cby:CLM_3648

55. OPRT (rxn38243_c), EC 2.4.2.10
   PPi + H+ + Orotidylic acid <=> PRPP + Orotate  (cytosol)
   Genes: cby:CLM_3647

56. 2',3'-Cyclic UMP 3'-nucleotidohydrolase (rxn19341_c), EC 3.1.4.16
   2',3'-Cyclic UMP + H2O <=> 3'-UMP + H+  (cytosol)
   Genes: tki:TKV_c02870

57. 3'-nucleotidase (3'-UMP) (rxn17767_c), EC 3.1.3.6
   H2O + 3'-UMP => Phosphate + Uridine  (cytosol)
   Genes: tki:TKV_c02870

58. 2',3'-Cyclic CMP 3'-nucleotidohydrolase (rxn19340_c), EC 3.1.4.16
   2',3'-Cyclic CMP + H2O <=> 3'-CMP + H+  (cytosol)
   Genes: tki:TKV_c02870

59. 3'-nucleotidase (3'-cMP) (rxn17766_c), EC 3.1.3.6
   H2O + 3'-CMP => Phosphate + Cytidine  (cytosol)
   Genes: tki:TKV_c02870

60. Ureidoacrylate Amidohydrolase (rxn16826_c), EC 3.5.1.110
   (2Z)-3-(carbamoylamino)prop-2-enoate + H2O => (2Z)-3-aminoprop-2-enoate + H+ + Carbamate  (cytosol)
   Genes: pud:G9Q38_00435

61. Dihydropyrimidinase (rxn31924_c), EC 3.5.2.2
   Hydrouracil + H2O <=> 3-Ureidopropanoate + H+  (cytosol)
   Genes: cby:CLM_3282

62. Beta-ureidopropionase (rxn33392_c), EC 3.5.1.6
   H2O + 2 H+ + 3-Ureidopropanoate => CO2 + NH3 + beta-Alanine  (cytosol)
   Genes: rbn:RBXJA2T_00395 or cby:CLM_0737

63. 5,6-Dihydrothymine amidohydrolase (rxn02190_c), EC 3.5.2.2
   Dihydrothymine + H2O <=> 3-Ureidoisobutyrate + H+  (cytosol)
   Genes: cby:CLM_3282

64. 3-Ureidoisobutyrate amidohydrolase (rxn15490_c), EC 3.5.1.6
   H2O + 2 H+ + 3-Ureidoisobutyrate => L-3-Amino-isobutyrate + CO2 + NH3  (cytosol)
   Genes: rbn:RBXJA2T_00395 or cby:CLM_0737

65. Dutp Pyrophosphatase (rxn32257_c), EC 3.6.1.19, 3.6.1.23
   dUTP + H2O => PPi + 2 H+ + dUMP  (cytosol)
   Genes: cby:CLM_1391 or ntr:B0W44_04475 or cby:CLM_3695 or capn:CBG49_13380

66. Cytidylate Kinase (rxn27766_c), EC 2.7.4.14, 2.7.4.25
   ATP + CMP + H+ <=> ADP + CDP  (cytosol)
   Genes: cbo:CBO1808

67. CTP synthase (rxn33242_c), EC 6.3.4.2
   H2O + ATP + L-Glutamine + UTP => ADP + Phosphate + L-Glutamate + CTP + 2 H+  (cytosol)
   Genes: cby:CLM_0175 or hhm:BN341_18130

68. Utp:Ammonia Ligase (Adp-Forming) (rxn32058_c), EC 6.3.4.2
   ATP + NH3 + UTP => ADP + Phosphate + CTP + 2 H+  (cytosol)
   Genes: cby:CLM_0175 or hhm:BN341_18130

69. 3-Hydroxypropionate:Nadp+ Oxidoreductase (rxn16149_c), EC 1.1.1.-, 1.1.1.298
   Hydracrylic acid + NADP <=> 3-Oxopropanoate + NADPH + H+  (cytosol)
   Genes: aaw:AVL56_08750

70. Cytidine-5'-Monophosphate Phosphoribohydrolase (rxn15049_c), EC 3.2.2.10
   H2O + CMP <=> Cytosine + alpha-D-Ribose 5-phosphate  (cytosol)
   Genes: yin:CH53_2710

71. Cytosine aminohydrolase (rxn00717_c), EC 3.5.4.1
   H2O + H+ + Cytosine => NH3 + Uracil  (cytosol)
   Genes: nma:NMA1129 or loki:Lokiarch_40350

Genes: cby:CLM_3970, cby:CLM_2024, cby:CLM_3593, cby:CLM_2025, cby:CLM_1929, cby:CLM_1319, acel:acsn021_34180, pib:BBD41_29180, tki:TKV_c02870, cby:CLM_0283, tco:Theco_3574, fsa:C5Q98_00870, dpb:BABL1_gene_827, psim:KR76_26690, chy:CHY_0560, cby:CLM_1412, csm:CSUB8521_1088, asoc:CB4_03538, cby:CLM_1418, cby:CLM_3900, cby:CLM_3651, cby:CLM_3650, cby:CLM_2002, haxi:HAALTHF_04080n, cby:CLM_2001, cbo:CBO2723, smag:AN936_04810, cbo:CBO3241, cbo:CBO3240, cby:CLM_0179, pud:G9Q38_00435, cbo:CBO0146, cby:CLM_0918, nma:NMA1129, loki:Lokiarch_40350, abut:Ami103574_10045, tsu:Tresu_2513, cby:CLM_3648, cby:CLM_0097, cbo:CBO1478, cby:CLM_3184, cbo:CBO0145, cby:CLM_1320, cby:CLM_3282, cby:CLM_1391, ntr:B0W44_04475, cby:CLM_3695, capn:CBG49_13380, cbo:CBO2947, cby:CLM_0305, cby:CLM_3820, cbo:CBO1808, cbo:CBO2433, cby:CLM_3177, mtp:Mthe_1314, cby:CLM_3178, cby:CLM_3183, cby:CLM_3182, cby:CLM_0175, hhm:BN341_18130, aaw:AVL56_08750, yin:CH53_2710, rbn:RBXJA2T_00395, cby:CLM_0737, cby:CLM_3647, cby:CLM_2861, cby:CLM_0245, pmk:MDS_4192, alw:FOB21_00670